Transport, periplasmatic in Escherichia coli P0304816 3 (part 1 of 6)
Subsystem of AGORA2 Escherichia coli P0304816 3, a genome-scale metabolic model of Escherichia coli P0304816 3, version 2.01. It holds 1144 reactions.

- 1,5-Diaminopentane [extracellular space] ⇌ 1,5-Diaminopentane [periplasm]. 1,5-Diaminopentane diffusion extracellular to periplasm, no gene assigned.
- 1,5-Diaminopentane [cytosol] + proton [periplasm] + L-lysine [periplasm] ⇌ 1,5-Diaminopentane [periplasm] + proton [cytosol] + L-lysine [cytosol]. Lysine/Cadaverine antiporter, periplasmatic, no gene assigned.
- proton [periplasm] + L-lysine [periplasm] ⇌ proton [cytosol] + L-lysine [cytosol]. L-lysine reversible transport via proton symport, periplasmatic, no gene assigned.
- proton [periplasm] + L-lysine [cytosol] → proton [cytosol] + L-lysine [periplasm]. L-lysine transport out via proton antiport (cytoplasm to extracellular), periplasmatic, no gene assigned.
- L-lysine [extracellular space] ⇌ L-lysine [periplasm]. L-lysine diffusion extracellular to periplasm, no gene assigned.
- 1,5-Diaminopentane [cytosol] → 1,5-Diaminopentane [periplasm]. 1,5-Diaminopentane (cadaverine) export, periplasmatic, no gene assigned.
- 1-hydroxy S-ibuprofen-glucuronide [extracellular space] ⇌ 1-hydroxy S-ibuprofen-glucuronide [periplasm]. 1-hydroxy S-ibuprofen-glucuronide diffusion extracellular to periplasm, no gene assigned.
- 1-hydroxy S-ibuprofen-glucuronide [periplasm] + proton [periplasm] → 1-hydroxy S-ibuprofen-glucuronide [cytosol] + proton [cytosol]. Glucuronate transport in via proton symport (in),1-hydroxy S-ibuprofen-glucuronide, periplasmatic, no gene assigned.
- 1-hydroxy S-ibuprofen [cytosol] → 1-hydroxy S-ibuprofen [periplasm]. beta-glucuronidase reaction product export,1-hydroxy S-ibuprofen, periplasmatic, no gene assigned.
- 1-hydroxy S-ibuprofen [extracellular space] ⇌ 1-hydroxy S-ibuprofen [periplasm]. 1-hydroxy S-ibuprofen diffusion extracellular to periplasm, no gene assigned.
- 1-OH-midazolam-glucuronide [extracellular space] ⇌ 1-OH-midazolam-glucuronide [periplasm]. 1-OH-midazolam-glucuronide diffusion extracellular to periplasm, no gene assigned.
- 1-OH-midazolam-glucuronide [periplasm] + proton [periplasm] → 1-OH-midazolam-glucuronide [cytosol] + proton [cytosol]. Glucuronate transport in via proton symport 1-OH-midazolam-glucuronide, periplasmatic, no gene assigned.
- 1-OH-midazolam [cytosol] → 1-OH-midazolam [periplasm]. beta-glucuronidase reaction product export 1-OH-midazolam, periplasmatic, no gene assigned.
- 1-OH-midazolam [extracellular space] ⇌ 1-OH-midazolam [periplasm]. 1-OH-midazolam diffusion extracellular to periplasm, no gene assigned.
- 2-Dehydro-3-deoxy-D-gluconate [extracellular space] ⇌ 2-Dehydro-3-deoxy-D-gluconate [periplasm]. 2-Dehydro-3-deoxy-D-gluconate diffusion extracellular to periplasm, no gene assigned.
- 2-Dehydro-3-deoxy-D-gluconate [periplasm] + proton [periplasm] ⇌ 2-Dehydro-3-deoxy-D-gluconate [cytosol] + proton [cytosol]. 2-dehydro-3-deoxy-D-gluconate transport via proton symport, reversible, periplasmatic, no gene assigned.
- 2-Demethylmenaquinone 8 [extracellular space] ⇌ 2-Demethylmenaquinone 8 [periplasm]. 2-Demethylmenaquinone 8 diffusion extracellular to periplasm, no gene assigned.
- 2-Demethylmenaquinone 8 [periplasm] + ATP [cytosol] + Water [cytosol] → 2-Demethylmenaquinone 8 [cytosol] + ADP [cytosol] + proton [cytosol] + hydrogenphosphate [cytosol]. 2-Demethylmenaquinone 8 uptake via ABC transporter, periplasmatic, no gene assigned.
- 2-hydroxy-atorvastatin-acyl-glucuronide [extracellular space] ⇌ 2-hydroxy-atorvastatin-acyl-glucuronide [periplasm]. 2-hydroxy-atorvastatin-acyl-glucuronide diffusion extracellular to periplasm, no gene assigned.
- 2-hydroxy-atorvastatin-acyl-glucuronide [periplasm] + proton [periplasm] → 2-hydroxy-atorvastatin-acyl-glucuronide [cytosol] + proton [cytosol]. Glucuronate transport in via proton symport 2-hydroxy-atorvastatin-acyl-glucuronide, periplasmatic, no gene assigned.
- 2-hydroxy-atorvastatin-acid / ortho-hydroxy-atorvastatin acid [cytosol] → 2-hydroxy-atorvastatin-acid / ortho-hydroxy-atorvastatin acid [periplasm]. beta-glucuronidase reaction product export 2-hydroxy-atorvastatin-acid / ortho-hydroxy-atorvastatin acid, periplasmatic, no gene assigned.
- 2-hydroxy-atorvastatin-acid / ortho-hydroxy-atorvastatin acid [extracellular space] ⇌ 2-hydroxy-atorvastatin-acid / ortho-hydroxy-atorvastatin acid [periplasm]. 2-hydroxy-atorvastatin-acid / ortho-hydroxy-atorvastatin acid diffusion extracellular to periplasm, no gene assigned.
- 2-hydroxy-atorvastatin-lactone-glucuronide [extracellular space] ⇌ 2-hydroxy-atorvastatin-lactone-glucuronide [periplasm]. 2-hydroxy-atorvastatin-lactone-glucuronide diffusion extracellular to periplasm, no gene assigned.
- 2-hydroxy-atorvastatin-lactone-glucuronide [periplasm] + proton [periplasm] → 2-hydroxy-atorvastatin-lactone-glucuronide [cytosol] + proton [cytosol]. Glucuronate transport in via proton symport 2-hydroxy-atorvastatin-lactone-glucuronide, periplasmatic, no gene assigned.
- 2-hydroxy-atorvastatin-lactone / ortho-hydroxy-atorvastatin lactone [cytosol] → 2-hydroxy-atorvastatin-lactone / ortho-hydroxy-atorvastatin lactone [periplasm]. beta-glucuronidase reaction product export 2-hydroxy-atorvastatin-lactone / ortho-hydroxy-atorvastatin lactone, periplasmatic, no gene assigned.
- 2-hydroxy-atorvastatin-lactone / ortho-hydroxy-atorvastatin lactone [extracellular space] ⇌ 2-hydroxy-atorvastatin-lactone / ortho-hydroxy-atorvastatin lactone [periplasm]. 2-hydroxy-atorvastatin-lactone / ortho-hydroxy-atorvastatin lactone diffusion extracellular to periplasm, no gene assigned.
- 2-hydroxy S-ibuprofen-glucuronide [extracellular space] ⇌ 2-hydroxy S-ibuprofen-glucuronide [periplasm]. 2-hydroxy S-ibuprofen-glucuronide diffusion extracellular to periplasm, no gene assigned.
- 2-hydroxy S-ibuprofen-glucuronide [periplasm] + proton [periplasm] → 2-hydroxy S-ibuprofen-glucuronide [cytosol] + proton [cytosol]. Glucuronate transport in via proton symport (in),2-hydroxy S-ibuprofen-glucuronide, periplasmatic, no gene assigned.
- 2-hydroxy-S-ibuprofen [cytosol] → 2-hydroxy-S-ibuprofen [periplasm]. beta-glucuronidase reaction product export,2-hydroxy-S-ibuprofen, periplasmatic, no gene assigned.
- 2-hydroxy-S-ibuprofen [extracellular space] ⇌ 2-hydroxy-S-ibuprofen [periplasm]. 2-hydroxy-S-ibuprofen diffusion extracellular to periplasm, no gene assigned.
- 2-Hydroxyphenylacetate [extracellular space] ⇌ 2-Hydroxyphenylacetate [periplasm]. 2-Hydroxyphenylacetate diffusion extracellular to periplasm, no gene assigned.
- 2-Hydroxyphenylacetate [periplasm] + proton [periplasm] ⇌ 2-Hydroxyphenylacetate [cytosol] + proton [cytosol]. 2-Hydroxyphenylacetate transport in via proton symport reversible, periplasmatic, no gene assigned.
- 2-Oxobutanoate [extracellular space] ⇌ 2-Oxobutanoate [periplasm]. 2-Oxobutanoate diffusion extracellular to periplasm, no gene assigned.
- 2-Oxobutanoate [periplasm] + proton [periplasm] ⇌ 2-Oxobutanoate [cytosol] + proton [cytosol]. 2-Oxobutanoate transport via proton symport, reversible, periplasmatic, no gene assigned.
- 2-Hydroxy Carbamazepine Glucuronide [extracellular space] ⇌ 2-Hydroxy Carbamazepine Glucuronide [periplasm]. 2-Hydroxy Carbamazepine Glucuronide diffusion extracellular to periplasm, no gene assigned.
- 2-Hydroxy Carbamazepine Glucuronide [periplasm] + proton [periplasm] → 2-Hydroxy Carbamazepine Glucuronide [cytosol] + proton [cytosol]. Glucuronate transport in via proton symport 2-Hydroxy Carbamazepine Glucuronide, periplasmatic, no gene assigned.
- 2-Hydroxycarbamazepine [cytosol] → 2-Hydroxycarbamazepine [periplasm]. beta-glucuronidase reaction product export 2-Hydroxycarbamazepine, periplasmatic, no gene assigned.
- 2-Hydroxycarbamazepine [extracellular space] ⇌ 2-Hydroxycarbamazepine [periplasm]. 2-Hydroxycarbamazepine diffusion extracellular to periplasm, no gene assigned.
- 2-Hydroxymetronidazole Glucuronide [extracellular space] ⇌ 2-Hydroxymetronidazole Glucuronide [periplasm]. 2-Hydroxymetronidazole Glucuronide diffusion extracellular to periplasm, no gene assigned.
- 2-Hydroxymetronidazole Glucuronide [periplasm] + proton [periplasm] → 2-Hydroxymetronidazole Glucuronide [cytosol] + proton [cytosol]. Glucuronate transport in via proton symport 2-Hydroxymetronidazole Glucuronide, periplasmatic, no gene assigned.
- 2-Hydroxymetronidazole [cytosol] → 2-Hydroxymetronidazole [periplasm]. beta-glucuronidase reaction product export 2-Hydroxymetronidazole, periplasmatic, no gene assigned.
- 2-Hydroxymetronidazole [extracellular space] ⇌ 2-Hydroxymetronidazole [periplasm]. 2-Hydroxymetronidazole diffusion extracellular to periplasm, no gene assigned.
- (3,4-dihydroxyphenyl)acetate [extracellular space] ⇌ (3,4-dihydroxyphenyl)acetate [periplasm]. (3,4-dihydroxyphenyl)acetate diffusion extracellular to periplasm, no gene assigned.
- (3,4-dihydroxyphenyl)acetate [periplasm] + proton [periplasm] ⇌ (3,4-dihydroxyphenyl)acetate [cytosol] + proton [cytosol]. (3,4-dihydroxyphenyl)acetate transport in via proton symport reversible, periplasmatic, no gene assigned.
- L-dopa [extracellular space] ⇌ L-dopa [periplasm]. L-dopa diffusion extracellular to periplasm, no gene assigned.
- L-dopa [periplasm] + Dopamine [cytosol] ⇌ L-dopa [cytosol] + Dopamine [periplasm]. L-Dopa/Dopamine antiport, periplasmatic, no gene assigned.
- Dopamine [extracellular space] ⇌ Dopamine [periplasm]. Dopamine diffusion extracellular to periplasm, no gene assigned.
- 3-hydroxy S-ibuprofen-glucuronide [extracellular space] ⇌ 3-hydroxy S-ibuprofen-glucuronide [periplasm]. 3-hydroxy S-ibuprofen-glucuronide diffusion extracellular to periplasm, no gene assigned.
- 3-hydroxy S-ibuprofen-glucuronide [periplasm] + proton [periplasm] → 3-hydroxy S-ibuprofen-glucuronide [cytosol] + proton [cytosol]. Glucuronate transport in via proton symport (in),3-hydroxy S-ibuprofen-glucuronide, periplasmatic, no gene assigned.
- 3-hydroxy S-ibuprofen [cytosol] → 3-hydroxy S-ibuprofen [periplasm]. beta-glucuronidase reaction product export,3-hydroxy S-ibuprofen, periplasmatic, no gene assigned.
- 3-hydroxy S-ibuprofen [extracellular space] ⇌ 3-hydroxy S-ibuprofen [periplasm]. 3-hydroxy S-ibuprofen diffusion extracellular to periplasm, no gene assigned.
- 3-Hydroxyphenylacetate [extracellular space] ⇌ 3-Hydroxyphenylacetate [periplasm]. 3-Hydroxyphenylacetate diffusion extracellular to periplasm, no gene assigned.
- 3-Hydroxyphenylacetate [periplasm] + proton [periplasm] ⇌ 3-Hydroxyphenylacetate [cytosol] + proton [cytosol]. 3-Hydroxyphenylacetate transport in via proton symport reversible, periplasmatic, no gene assigned.
- 3-methoxy-acetaminophen [cytosol] → 3-methoxy-acetaminophen [periplasm]. beta-glucuronidase reaction product export 3-methoxy-acetaminophen, periplasmatic, no gene assigned.
- 3-methoxy-acetaminophen [extracellular space] ⇌ 3-methoxy-acetaminophen [periplasm]. 3-methoxy-acetaminophen diffusion extracellular to periplasm, no gene assigned.
- 3-Hydroxy Carbamazepine Glucuronide [extracellular space] ⇌ 3-Hydroxy Carbamazepine Glucuronide [periplasm]. 3-Hydroxy Carbamazepine Glucuronide diffusion extracellular to periplasm, no gene assigned.
- 3-Hydroxy Carbamazepine Glucuronide [periplasm] + proton [periplasm] → 3-Hydroxy Carbamazepine Glucuronide [cytosol] + proton [cytosol]. Glucuronate transport in via proton symport 3-Hydroxy Carbamazepine Glucuronide, periplasmatic, no gene assigned.
- 3-Hydroxycarbamazepine [cytosol] → 3-Hydroxycarbamazepine [periplasm]. beta-glucuronidase reaction product export 3-Hydroxycarbamazepine, periplasmatic, no gene assigned.
- 3-Hydroxycarbamazepine [extracellular space] ⇌ 3-Hydroxycarbamazepine [periplasm]. 3-Hydroxycarbamazepine diffusion extracellular to periplasm, no gene assigned.
- 3-Hydroxydesloratadine Glucuronide [extracellular space] ⇌ 3-Hydroxydesloratadine Glucuronide [periplasm]. 3-Hydroxydesloratadine Glucuronide diffusion extracellular to periplasm, no gene assigned.
- 3-Hydroxydesloratadine Glucuronide [periplasm] + proton [periplasm] → 3-Hydroxydesloratadine Glucuronide [cytosol] + proton [cytosol]. Glucuronate transport in via proton symport 3-Hydroxydesloratadine Glucuronide, periplasmatic, no gene assigned.
- 3-Hydroxydesloratadine [cytosol] → 3-Hydroxydesloratadine [periplasm]. beta-glucuronidase reaction product export 3-Hydroxydesloratadine, periplasmatic, no gene assigned.
- 3-Hydroxydesloratadine [extracellular space] ⇌ 3-Hydroxydesloratadine [periplasm]. 3-Hydroxydesloratadine diffusion extracellular to periplasm, no gene assigned.
- 3-Hydroxy N-Desethylamiodarone Glucuronide (3-Hydroxy_MDEA_Glc) (M15) [extracellular space] ⇌ 3-Hydroxy N-Desethylamiodarone Glucuronide (3-Hydroxy_MDEA_Glc) (M15) [periplasm]. 3-Hydroxy N-Desethylamiodarone Glucuronide (3-Hydroxy_MDEA_Glc) (M15) diffusion extracellular to periplasm, no gene assigned.
- 3-Hydroxy N-Desethylamiodarone Glucuronide (3-Hydroxy_MDEA_Glc) (M15) [periplasm] + proton [periplasm] → 3-Hydroxy N-Desethylamiodarone Glucuronide (3-Hydroxy_MDEA_Glc) (M15) [cytosol] + proton [cytosol]. Glucuronate transport in via proton symport 3-Hydroxy N-Desethylamiodarone Glucuronide (3-Hydroxy_MDEA_Glc) (M15), periplasmatic, no gene assigned.
- 3-Hydroxy N-Desethylamiodarone (3-Hydroxy_MDEA) (M8) [cytosol] → 3-Hydroxy N-Desethylamiodarone (3-Hydroxy_MDEA) (M8) [periplasm]. beta-glucuronidase reaction product export 3-Hydroxy N-Desethylamiodarone (3-Hydroxy_MDEA) (M8), periplasmatic, no gene assigned.
- 3-Hydroxy N-Desethylamiodarone (3-Hydroxy_MDEA) (M8) [extracellular space] ⇌ 3-Hydroxy N-Desethylamiodarone (3-Hydroxy_MDEA) (M8) [periplasm]. 3-Hydroxy N-Desethylamiodarone (3-Hydroxy_MDEA) (M8) diffusion extracellular to periplasm, no gene assigned.
- 3-Hydroxymorphinan O-Glucuronide [extracellular space] ⇌ 3-Hydroxymorphinan O-Glucuronide [periplasm]. 3-Hydroxymorphinan O-Glucuronide diffusion extracellular to periplasm, no gene assigned.
- 3-Hydroxymorphinan O-Glucuronide [periplasm] + proton [periplasm] → 3-Hydroxymorphinan O-Glucuronide [cytosol] + proton [cytosol]. Glucuronate transport in via proton symport 3-Hydroxymorphinan O-Glucuronide, periplasmatic, no gene assigned.
- 3-Hydroxymorphinan [cytosol] → 3-Hydroxymorphinan [periplasm]. beta-glucuronidase reaction product export 3-Hydroxymorphinan, periplasmatic, no gene assigned.
- 3-Hydroxymorphinan [extracellular space] ⇌ 3-Hydroxymorphinan [periplasm]. 3-Hydroxymorphinan diffusion extracellular to periplasm, no gene assigned.
- 4-Aminobutanoate [extracellular space] ⇌ 4-Aminobutanoate [periplasm]. 4-Aminobutanoate diffusion extracellular to periplasm, no gene assigned.
- 4-Aminobutanoate [periplasm] + proton [periplasm] → 4-Aminobutanoate [cytosol] + proton [cytosol]. 4-aminobutyrate reversible transport in via proton symport, irreversible, periplasmatic, no gene assigned.
- 4-Aminobutanoate [cytosol] + L-glutamate [periplasm] ⇌ 4-Aminobutanoate [periplasm] + L-glutamate [cytosol]. 4-aminobutyrate/glutamate antiport, periplasmatic, no gene assigned.
- 4-Aminobenzoate [extracellular space] ⇌ 4-Aminobenzoate [periplasm]. 4-Aminobenzoate diffusion extracellular to periplasm, no gene assigned.
- 4-Aminobenzoate [periplasm] + proton [periplasm] → 4-Aminobenzoate [cytosol] + proton [cytosol]. 4-aminobenzoic acid transport via proton symport, periplasmatic, no gene assigned.
- 4-Dehydroxytempol 1-O-Glucuronide [extracellular space] ⇌ 4-Dehydroxytempol 1-O-Glucuronide [periplasm]. 4-Dehydroxytempol 1-O-Glucuronide diffusion extracellular to periplasm, no gene assigned.
- 4-Dehydroxytempol 1-O-Glucuronide [periplasm] + proton [periplasm] → 4-Dehydroxytempol 1-O-Glucuronide [cytosol] + proton [cytosol]. Glucuronate transport in via proton symport 4-Dehydroxytempol 1-O-Glucuronide, periplasmatic, no gene assigned.
- 4-Dehydroxytempol [cytosol] → 4-Dehydroxytempol [periplasm]. beta-glucuronidase reaction product export 4-Dehydroxytempol, periplasmatic, no gene assigned.
- 4-Dehydroxytempol [extracellular space] ⇌ 4-Dehydroxytempol [periplasm]. 4-Dehydroxytempol diffusion extracellular to periplasm, no gene assigned.
- 4-OH-midazolam-glucuronide [extracellular space] ⇌ 4-OH-midazolam-glucuronide [periplasm]. 4-OH-midazolam-glucuronide diffusion extracellular to periplasm, no gene assigned.
- 4-OH-midazolam-glucuronide [periplasm] + proton [periplasm] → 4-OH-midazolam-glucuronide [cytosol] + proton [cytosol]. Glucuronate transport in via proton symport 4-OH-midazolam-glucuronide, periplasmatic, no gene assigned.
- 4-OH-midazolam [cytosol] → 4-OH-midazolam [periplasm]. beta-glucuronidase reaction product export 4-OH-midazolam, periplasmatic, no gene assigned.
- 4-OH-midazolam [extracellular space] ⇌ 4-OH-midazolam [periplasm]. 4-OH-midazolam diffusion extracellular to periplasm, no gene assigned.
- 4-Hydroxydiclofenac Glucuronide [extracellular space] ⇌ 4-Hydroxydiclofenac Glucuronide [periplasm]. 4-Hydroxydiclofenac Glucuronide diffusion extracellular to periplasm, no gene assigned.
- 4-Hydroxydiclofenac Glucuronide [periplasm] + proton [periplasm] → 4-Hydroxydiclofenac Glucuronide [cytosol] + proton [cytosol]. Glucuronate transport in via proton symport 4-Hydroxydiclofenac Glucuronide, periplasmatic, no gene assigned.
- 4-Hydroxydiclofenac [cytosol] → 4-Hydroxydiclofenac [periplasm]. beta-glucuronidase reaction product export 4-Hydroxydiclofenac, periplasmatic, no gene assigned.
- 4-Hydroxydiclofenac [extracellular space] ⇌ 4-Hydroxydiclofenac [periplasm]. 4-Hydroxydiclofenac diffusion extracellular to periplasm, no gene assigned.
- 4-Hydroxybenzyl Ketoprofen Glucuronide [extracellular space] ⇌ 4-Hydroxybenzyl Ketoprofen Glucuronide [periplasm]. 4-Hydroxybenzyl Ketoprofen Glucuronide diffusion extracellular to periplasm, no gene assigned.
- 4-Hydroxybenzyl Ketoprofen Glucuronide [periplasm] + proton [periplasm] → 4-Hydroxybenzyl Ketoprofen Glucuronide [cytosol] + proton [cytosol]. Glucuronate transport in via proton symport 4-Hydroxybenzyl Ketoprofen Glucuronide, periplasmatic, no gene assigned.
- 4-Hydroxybenzyl Ketoprofen [cytosol] → 4-Hydroxybenzyl Ketoprofen [periplasm]. beta-glucuronidase reaction product export 4-Hydroxybenzyl Ketoprofen, periplasmatic, no gene assigned.
- 4-Hydroxybenzyl Ketoprofen [extracellular space] ⇌ 4-Hydroxybenzyl Ketoprofen [periplasm]. 4-Hydroxybenzyl Ketoprofen diffusion extracellular to periplasm, no gene assigned.
- 4-Hydroxy Levamisole Glucuronide [extracellular space] ⇌ 4-Hydroxy Levamisole Glucuronide [periplasm]. 4-Hydroxy Levamisole Glucuronide diffusion extracellular to periplasm, no gene assigned.
- 4-Hydroxy Levamisole Glucuronide [periplasm] + proton [periplasm] → 4-Hydroxy Levamisole Glucuronide [cytosol] + proton [cytosol]. Glucuronate transport in via proton symport 4-Hydroxy Levamisole Glucuronide, periplasmatic, no gene assigned.
- 4-Hydroxy Levamisole (M1) [cytosol] → 4-Hydroxy Levamisole (M1) [periplasm]. beta-glucuronidase reaction product export 4-Hydroxy Levamisole (M1), periplasmatic, no gene assigned.
- 4-Hydroxy Levamisole (M1) [extracellular space] ⇌ 4-Hydroxy Levamisole (M1) [periplasm]. 4-Hydroxy Levamisole (M1) diffusion extracellular to periplasm, no gene assigned.
- 4-Hydroxymethamphetamine Glucuronide [extracellular space] ⇌ 4-Hydroxymethamphetamine Glucuronide [periplasm]. 4-Hydroxymethamphetamine Glucuronide diffusion extracellular to periplasm, no gene assigned.
- 4-Hydroxymethamphetamine Glucuronide [periplasm] + proton [periplasm] → 4-Hydroxymethamphetamine Glucuronide [cytosol] + proton [cytosol]. Glucuronate transport in via proton symport 4-Hydroxymethamphetamine Glucuronide, periplasmatic, no gene assigned.
- 4-Hydroxymethamphetamine [cytosol] → 4-Hydroxymethamphetamine [periplasm]. beta-glucuronidase reaction product export 4-Hydroxymethamphetamine, periplasmatic, no gene assigned.
- 4-Hydroxymethamphetamine [extracellular space] ⇌ 4-Hydroxymethamphetamine [periplasm]. 4-Hydroxymethamphetamine diffusion extracellular to periplasm, no gene assigned.
- 4-Hydroxypropranolol Glucuronide [extracellular space] ⇌ 4-Hydroxypropranolol Glucuronide [periplasm]. 4-Hydroxypropranolol Glucuronide diffusion extracellular to periplasm, no gene assigned.
- 4-Hydroxypropranolol Glucuronide [periplasm] + proton [periplasm] → 4-Hydroxypropranolol Glucuronide [cytosol] + proton [cytosol]. Glucuronate transport in via proton symport 4-Hydroxypropranolol Glucuronide, periplasmatic, no gene assigned.
- 4-Hydroxypropanolol [cytosol] → 4-Hydroxypropanolol [periplasm]. beta-glucuronidase reaction product export 4-Hydroxypropanolol, periplasmatic, no gene assigned.
- 4-Hydroxypropanolol [extracellular space] ⇌ 4-Hydroxypropanolol [periplasm]. 4-Hydroxypropanolol diffusion extracellular to periplasm, no gene assigned.
- 4-Hydroxy Triazolam Glucuronide [extracellular space] ⇌ 4-Hydroxy Triazolam Glucuronide [periplasm]. 4-Hydroxy Triazolam Glucuronide diffusion extracellular to periplasm, no gene assigned.
- 4-Hydroxy Triazolam Glucuronide [periplasm] + proton [periplasm] → 4-Hydroxy Triazolam Glucuronide [cytosol] + proton [cytosol]. Glucuronate transport in via proton symport 4-Hydroxy Triazolam Glucuronide, periplasmatic, no gene assigned.
- 4-Hydroxytriazolam [cytosol] → 4-Hydroxytriazolam [periplasm]. beta-glucuronidase reaction product export 4-Hydroxytriazolam, periplasmatic, no gene assigned.
- 4-Hydroxytriazolam [extracellular space] ⇌ 4-Hydroxytriazolam [periplasm]. 4-Hydroxytriazolam diffusion extracellular to periplasm, no gene assigned.
- 4-Hydroxyvoriconazole Glucuronide [extracellular space] ⇌ 4-Hydroxyvoriconazole Glucuronide [periplasm]. 4-Hydroxyvoriconazole Glucuronide diffusion extracellular to periplasm, no gene assigned.
- 4-Hydroxyvoriconazole Glucuronide [periplasm] + proton [periplasm] → 4-Hydroxyvoriconazole Glucuronide [cytosol] + proton [cytosol]. Glucuronate transport in via proton symport 4-Hydroxyvoriconazole Glucuronide, periplasmatic, no gene assigned.
- 4-Hydroxyvoriconazole [cytosol] → 4-Hydroxyvoriconazole [periplasm]. beta-glucuronidase reaction product export 4-Hydroxyvoriconazole, periplasmatic, no gene assigned.
- 4-Hydroxyvoriconazole [extracellular space] ⇌ 4-Hydroxyvoriconazole [periplasm]. 4-Hydroxyvoriconazole diffusion extracellular to periplasm, no gene assigned.
- 5-Aminosalicylic Acid (Mesalamine) [extracellular space] ⇌ 5-Aminosalicylic Acid (Mesalamine) [periplasm]. 5-aminosalicylic acid (Mesalamine) diffusion extracellular to periplasm, no gene assigned.
- 5-Aminosalicylic Acid (Mesalamine) [periplasm] ⇌ 5-Aminosalicylic Acid (Mesalamine) [cytosol]. 5-aminosalicylic acid permease, periplasmatic, no gene assigned.
- 5-Fluorouracil [extracellular space] ⇌ 5-Fluorouracil [periplasm]. 5-Fluorouracil diffusion extracellular to periplasm, no gene assigned.
- 5-Fluorouracil [periplasm] ⇌ 5-Fluorouracil [cytosol]. 5-Fluorouracil transport via Faciliated Diffusion, periplasmatic, no gene assigned.
- 5-Methyltetrahydrofolate [extracellular space] ⇌ 5-Methyltetrahydrofolate [periplasm]. 5-Methyltetrahydrofolate diffusion extracellular to periplasm, no gene assigned.
- 5-hydroxy-fluvastatin-glucuronide [extracellular space] ⇌ 5-hydroxy-fluvastatin-glucuronide [periplasm]. 5-hydroxy-fluvastatin-glucuronide diffusion extracellular to periplasm, no gene assigned.
- 5-hydroxy-fluvastatin-glucuronide [periplasm] + proton [periplasm] → 5-hydroxy-fluvastatin-glucuronide [cytosol] + proton [cytosol]. Glucuronate transport in via proton symport 5-hydroxy-fluvastatin-glucuronide, periplasmatic, no gene assigned.
- 5-hydroxy-fluvastatin [cytosol] → 5-hydroxy-fluvastatin [periplasm]. beta-glucuronidase reaction product export 5-hydroxy-fluvastatin, periplasmatic, no gene assigned.
- 5-hydroxy-fluvastatin [extracellular space] ⇌ 5-hydroxy-fluvastatin [periplasm]. 5-hydroxy-fluvastatin diffusion extracellular to periplasm, no gene assigned.
- 5-Hydroxy-Sulfapyridine-O-Glucuronide [extracellular space] ⇌ 5-Hydroxy-Sulfapyridine-O-Glucuronide [periplasm]. 5-Hydroxy-Sulfapyridine-O-Glucuronide diffusion extracellular to periplasm, no gene assigned.
- 5-Hydroxy-Sulfapyridine-O-Glucuronide [periplasm] + proton [periplasm] → 5-Hydroxy-Sulfapyridine-O-Glucuronide [cytosol] + proton [cytosol]. Glucuronate transport in via proton symport 5-Hydroxy-Sulfapyridine-O-Glucuronide, periplasmatic, no gene assigned.
- 5-Hydroxy-Sulfapyridine [cytosol] → 5-Hydroxy-Sulfapyridine [periplasm]. beta-glucuronidase reaction product export 5-Hydroxy-Sulfapyridine, periplasmatic, no gene assigned.
- 5-Hydroxy-Sulfapyridine [extracellular space] ⇌ 5-Hydroxy-Sulfapyridine [periplasm]. 5-Hydroxy-Sulfapyridine diffusion extracellular to periplasm, no gene assigned.
- 6-beta-OH-gliclazide-glucuronide [extracellular space] ⇌ 6-beta-OH-gliclazide-glucuronide [periplasm]. 6-beta-OH-gliclazide-glucuronide diffusion extracellular to periplasm, no gene assigned.
- 6-beta-OH-gliclazide-glucuronide [periplasm] + proton [periplasm] → 6-beta-OH-gliclazide-glucuronide [cytosol] + proton [cytosol]. Glucuronate transport in via proton symport 6-beta-OH-gliclazide-glucuronide, periplasmatic, no gene assigned.
- 6-beta-OH-gliclazide [cytosol] → 6-beta-OH-gliclazide [periplasm]. beta-glucuronidase reaction product export 6-beta-OH-gliclazide, periplasmatic, no gene assigned.
- 6-beta-OH-gliclazide [extracellular space] ⇌ 6-beta-OH-gliclazide [periplasm]. 6-beta-OH-gliclazide diffusion extracellular to periplasm, no gene assigned.
- 6-hydroxy-fluvastatin-glucuronide [extracellular space] ⇌ 6-hydroxy-fluvastatin-glucuronide [periplasm]. 6-hydroxy-fluvastatin-glucuronide diffusion extracellular to periplasm, no gene assigned.
- 6-hydroxy-fluvastatin-glucuronide [periplasm] + proton [periplasm] → 6-hydroxy-fluvastatin-glucuronide [cytosol] + proton [cytosol]. Glucuronate transport in via proton symport 6-hydroxy-fluvastatin-glucuronide, periplasmatic, no gene assigned.
- 6-hydroxy-fluvastatin [cytosol] → 6-hydroxy-fluvastatin [periplasm]. beta-glucuronidase reaction product export 6-hydroxy-fluvastatin, periplasmatic, no gene assigned.
- 6-hydroxy-fluvastatin [extracellular space] ⇌ 6-hydroxy-fluvastatin [periplasm]. 6-hydroxy-fluvastatin diffusion extracellular to periplasm, no gene assigned.
- 7-Aminoclonazepam [extracellular space] ⇌ 7-Aminoclonazepam [periplasm]. 7-Aminoclonazepam diffusion extracellular to periplasm, no gene assigned.
- 7-beta-OH-gliclazide-glucuronide [extracellular space] ⇌ 7-beta-OH-gliclazide-glucuronide [periplasm]. 7-beta-OH-gliclazide-glucuronide diffusion extracellular to periplasm, no gene assigned.
- 7-beta-OH-gliclazide-glucuronide [periplasm] + proton [periplasm] → 7-beta-OH-gliclazide-glucuronide [cytosol] + proton [cytosol]. Glucuronate transport in via proton symport (in),7-beta-OH-gliclazide-glucuronide, periplasmatic, no gene assigned.
- 7-beta-OH-gliclazide [cytosol] → 7-beta-OH-gliclazide [periplasm]. beta-glucuronidase reaction product export,7-beta-OH-gliclazide, periplasmatic, no gene assigned.
- 7-beta-OH-gliclazide [extracellular space] ⇌ 7-beta-OH-gliclazide [periplasm]. 7-beta-OH-gliclazide diffusion extracellular to periplasm, no gene assigned.
- 7-Dehydrochenodeoxycholate [extracellular space] ⇌ 7-Dehydrochenodeoxycholate [periplasm]. 7-Dehydrochenodeoxycholate diffusion extracellular to periplasm, no gene assigned.
- 3alpha,12alpha-Dihydroxy-7-oxo-5beta-cholanate [extracellular space] ⇌ 3alpha,12alpha-Dihydroxy-7-oxo-5beta-cholanate [periplasm]. 3alpha,12alpha-Dihydroxy-7-oxo-5beta-cholanate diffusion extracellular to periplasm, no gene assigned.
- 3alpha,12alpha-Dihydroxy-7-oxo-5beta-cholanate [periplasm] + proton [periplasm] ⇌ 3alpha,12alpha-Dihydroxy-7-oxo-5beta-cholanate [cytosol] + proton [cytosol]. Bile acid transport, 7-Dehydrocholate, periplasmatic, no gene assigned.
- 7-hydroxy-Efavirenz Glucuronide [extracellular space] ⇌ 7-hydroxy-Efavirenz Glucuronide [periplasm]. 7-hydroxy-Efavirenz Glucuronide diffusion extracellular to periplasm, no gene assigned.
- 7-hydroxy-Efavirenz Glucuronide [periplasm] + proton [periplasm] → 7-hydroxy-Efavirenz Glucuronide [cytosol] + proton [cytosol]. Glucuronate transport in via proton symport 7-hydroxy-Efavirenz Glucuronide, periplasmatic, no gene assigned.
- 7-hydroxy-Efavirenz [cytosol] → 7-hydroxy-Efavirenz [periplasm]. beta-glucuronidase reaction product export 7-hydroxy-Efavirenz, periplasmatic, no gene assigned.
- 7-hydroxy-Efavirenz [extracellular space] ⇌ 7-hydroxy-Efavirenz [periplasm]. 7-hydroxy-Efavirenz diffusion extracellular to periplasm, no gene assigned.
- 8,14-Dihydroxyefavirenz Glucuronide [extracellular space] ⇌ 8,14-Dihydroxyefavirenz Glucuronide [periplasm]. 8,14-Dihydroxyefavirenz Glucuronide diffusion extracellular to periplasm, no gene assigned.
- 8,14-Dihydroxyefavirenz Glucuronide [periplasm] + proton [periplasm] → 8,14-Dihydroxyefavirenz Glucuronide [cytosol] + proton [cytosol]. Glucuronate transport in via proton symport 8 14-Dihydroxyefavirenz Glucuronide, periplasmatic, no gene assigned.
- 8,14-Dihydroxyefavirenz [cytosol] → 8,14-Dihydroxyefavirenz [periplasm]. beta-glucuronidase reaction product export 8 14-Dihydroxyefavirenz, periplasmatic, no gene assigned.
- 8,14-Dihydroxyefavirenz [extracellular space] ⇌ 8,14-Dihydroxyefavirenz [periplasm]. 8,14-Dihydroxyefavirenz diffusion extracellular to periplasm, no gene assigned.
- 8-hydroxy-Efavirenz Glucuronide [extracellular space] ⇌ 8-hydroxy-Efavirenz Glucuronide [periplasm]. 8-hydroxy-Efavirenz Glucuronide diffusion extracellular to periplasm, no gene assigned.
- 8-hydroxy-Efavirenz Glucuronide [periplasm] + proton [periplasm] → 8-hydroxy-Efavirenz Glucuronide [cytosol] + proton [cytosol]. Glucuronate transport in via proton symport 8-hydroxy-Efavirenz Glucuronide, periplasmatic, no gene assigned.
- 8-hydroxy-Efavirenz [cytosol] → 8-hydroxy-Efavirenz [periplasm]. beta-glucuronidase reaction product export 8-hydroxy-Efavirenz, periplasmatic, no gene assigned.
- 8-hydroxy-Efavirenz [extracellular space] ⇌ 8-hydroxy-Efavirenz [periplasm]. 8-hydroxy-Efavirenz diffusion extracellular to periplasm, no gene assigned.
- N-Acetyl-5-Aminosalicylic Acid [cytosol] ⇌ N-Acetyl-5-Aminosalicylic Acid [periplasm]. N-Acetyl-5-Aminosalicylic Acid permease, periplasmatic, no gene assigned.
- N-Acetyl-5-Aminosalicylic Acid [extracellular space] ⇌ N-Acetyl-5-Aminosalicylic Acid [periplasm]. N-Acetyl-5-Aminosalicylic Acid diffusion extracellular to periplasm, no gene assigned.
- Acetaldehyde [extracellular space] ⇌ Acetaldehyde [periplasm]. acetaldehyde diffusion extracellular to periplasm, no gene assigned.
- Acetaldehyde [periplasm] ⇌ Acetaldehyde [cytosol]. Acetaldehyde Reversible Transport, periplasmatic, no gene assigned.
- N-acetyl-D-glucosamine [extracellular space] ⇌ N-acetyl-D-glucosamine [periplasm]. N-acetyl-D-glucosamine diffusion extracellular to periplasm, no gene assigned.
- N-acetyl-D-glucosamine [periplasm] + Phosphoenolpyruvate [cytosol] → N-acetyl-D-glucosamine 6-phosphate(2-) [cytosol] + Pyruvate [cytosol]. N-Acetyl-D-glucosamine transport via PEP:Pyr PTS, periplasmatic, no gene assigned.
- N-Acetylisoniazid [cytosol] ⇌ N-Acetylisoniazid [periplasm]. N-Acetylisoniazid permease, periplasmatic, no gene assigned.
- N-Acetylisoniazid [extracellular space] ⇌ N-Acetylisoniazid [periplasm]. N-Acetylisoniazid diffusion extracellular to periplasm, no gene assigned.
- Acetaminophen glucuronide [extracellular space] ⇌ Acetaminophen glucuronide [periplasm]. Acetaminophen glucuronide diffusion extracellular to periplasm, no gene assigned.
- Acetaminophen glucuronide [periplasm] + proton [periplasm] → Acetaminophen glucuronide [cytosol] + proton [cytosol]. Glucuronate transport in via proton symport Acetaminophen glucuronide, periplasmatic, no gene assigned.
- Acetaminophen Glucuronide [extracellular space] ⇌ Acetaminophen Glucuronide [periplasm]. Acetaminophen Glucuronide diffusion extracellular to periplasm, no gene assigned.
- Acetaminophen Glucuronide [periplasm] + proton [periplasm] → Acetaminophen Glucuronide [cytosol] + proton [cytosol]. Glucuronate transport in via proton symport Acetaminophen Glucuronide, periplasmatic, no gene assigned.
- acetaminophen/ paracetamol [cytosol] → acetaminophen/ paracetamol [periplasm]. beta-glucuronidase reaction product export Acetaminophen, periplasmatic, no gene assigned.
- acetaminophen/ paracetamol [extracellular space] ⇌ acetaminophen/ paracetamol [periplasm]. acetaminophen/ paracetamol diffusion extracellular to periplasm, no gene assigned.
- Acetyl 4-Aminobenzoylglycine Glucuronide [extracellular space] ⇌ Acetyl 4-Aminobenzoylglycine Glucuronide [periplasm]. Acetyl 4-Aminobenzoylglycine Glucuronide diffusion extracellular to periplasm, no gene assigned.
- Acetyl 4-Aminobenzoylglycine Glucuronide [periplasm] + proton [periplasm] → Acetyl 4-Aminobenzoylglycine Glucuronide [cytosol] + proton [cytosol]. Glucuronate transport in via proton symport Acetyl 4-Aminobenzoylglycine Glucuronide, periplasmatic, no gene assigned.
- Acetyl 4-Aminobenzoylglycine [cytosol] → Acetyl 4-Aminobenzoylglycine [periplasm]. beta-glucuronidase reaction product export Acetyl 4-Aminobenzoylglycine, periplasmatic, no gene assigned.
- Acetyl 4-Aminobenzoylglycine [extracellular space] ⇌ Acetyl 4-Aminobenzoylglycine [periplasm]. Acetyl 4-Aminobenzoylglycine diffusion extracellular to periplasm, no gene assigned.
- Acetate [extracellular space] ⇌ Acetate [periplasm]. acetate diffusion extracellular to periplasm, no gene assigned.
- Acetate [periplasm] ⇌ Acetate [cytosol]. acetate transporter, periplasmatic, no gene assigned.
- Adenosine [extracellular space] ⇌ Adenosine [periplasm]. Adenosine diffusion extracellular to periplasm, no gene assigned.
- Adenosine [periplasm] + proton [periplasm] ⇌ Adenosine [cytosol] + proton [cytosol]. Adenosine Transport Cnt3, periplasmatic, no gene assigned.
- Adenosylcobalamin [extracellular space] ⇌ Adenosylcobalamin [periplasm]. Adenosylcobalamin diffusion extracellular to periplasm, no gene assigned.
- Adenosylcobalamin [periplasm] + ATP [cytosol] + Water [cytosol] → Adenosylcobalamin [cytosol] + ADP [cytosol] + proton [cytosol] + hydrogenphosphate [cytosol]. Adenosylcobalamin transport via ABC system, periplasmatic, no gene assigned.